PlantCoreMetabolism v2.0.0 (cropsinsilico/tissue-specific-FBA-models): inosine-5'-phosphatebiosynthesisI
Organism: an organism or community that the file does not name
4 reactions.

1. SAICARSYN-RXN:Phosphoribosylaminoimidazole-succinocarboxamide synthetase, EC 6.3.2.6
   0.1 aATP + L-ASPARTATE + 0.88 PHOSPHORIBOSYL-CARBOXY-AMINOIMIDAZOLE + 0.9 ATP + 0.12 aPHOSPHORIBOSYL-CARBOXY-AMINOIMIDAZOLE → P-RIBOSYL-4-SUCCCARB-AMINOIMIDAZOLE + 0.2 aADP + Pi + 0.8 ADP + 1.02 H+  (plastid)

2. AICARSYN-RXN:Adenylosuccinate lyase, EC 4.3.2.2
   P-RIBOSYL-4-SUCCCARB-AMINOIMIDAZOLE → Fumarate + AICAR  (plastid)

3. AICARTRANSFORM-RXN:Phosphoribosylaminoimidazolecarboxamide formyltransferase, EC 2.1.2.3
   10-FORMYL-THF + AICAR → Tetrahydrofolate + PHOSPHORIBOSYL-FORMAMIDO-CARBOXAMIDE  (plastid)

4. IMPCYCLOHYDROLASE-RXN:NIL, EC 3.5.4.10
   PHOSPHORIBOSYL-FORMAMIDO-CARBOXAMIDE → H2O + IMP  (plastid)